Fructose and mannose metabolism in an organism or community that the file does not name
Subsystem of SRR9222129.asm1 (Gibbons-Lab/2021_microbiome_course_data), a genome-scale metabolic model of an organism or community that the file does not name. It holds 7 reactions and 6 genes.
The model file names no subsystems; reactions are grouped by the subsystem or pathway that their identifiers have in BiGG, VMH, KEGG or MetaCyc, so a group may be only a fragment of its pathway.

1. A6PAG
   ATP + D-Galactose -> ADP + D-Galactose 6-phosphate + H+  (cytosol)
   Genes: k141_52_22

2. ABFPT2
   ATP + Beta-D-fructose -> ADP + D-Fructose 6-phosphate + H+  (cytosol)

3. CD6P
   CTP + D-Fructose 6-phosphate -> CDP + D-Fructose 1,6-bisphosphate + H+  (cytosol)
   Genes: k141_68_3

4. ID6P
   D-Fructose 6-phosphate + ITP -> D-Fructose 1,6-bisphosphate + H+ + IDP  (cytosol)
   Genes: k141_68_3

5. UTP:D-fructose-6-phosphate 1-phosphotransferase EC:2.7.1.11
   D-Fructose 6-phosphate + UTP -> D-Fructose 1,6-bisphosphate + H+ + UDP  (cytosol)
   Genes: k141_68_3

6. D Fructose 1 phosphate D glyceraldehyde 3 phosphate lyase, EC 4.1.2.13
   D-Fructose 1-phosphate <-> Dihydroxyacetone phosphate + D-Glyceraldehyde  (cytosol)
   Genes: k141_44_84

7. D sorbitol dehydrogenase  D fructose producing, EC 1.1.1.14, 1.1.1.15
   NAD+ + D-Sorbitol -> D-Fructose + H+ + NADH  (cytosol)
   Genes: k141_3_39 or k141_78_15 or k141_80_81

Genes: k141_52_22, k141_68_3, k141_44_84, k141_3_39, k141_78_15, k141_80_81